One subsystem of HOT1A3_carveme_annotations_nogap_model_SEED_model (wosnat/HOT1A3-model), a genome-scale metabolic model of an organism or community that the file does not name: 10 reactions and 8 genes.
The model file names no subsystems; reactions are grouped by the subsystem or pathway that their identifiers have in BiGG, VMH, KEGG or MetaCyc, so a group may be only a fragment of its pathway.

reaction | equation | compartment | EC | gene rule | PMID
N Acetylneuraminate pyruvate lyase N acetyl D mannosamine forming | Neu5Ac <=> Pyruvate + N-Acetyl-D-mannosamine | cytosol_0 | 2.7.1.59, 4.1.3.3, 4.2.1.66 | ACZ81_RS04190 | -
N acetyl D glucosamine 2 epimerase | N-Acetyl-D-glucosamine <=> N-Acetyl-D-mannosamine | cytosol_0 | 2.7.1.59, 5.1.3.8 | ACZ81_RS04190 | -
N acetylmuramate 6 phosphate hydro lyase N acetyl D glucosamine 6 phosphate forming | H2O + MurNAc 6-phosphate <=> H+ + D-Lactate + N-Acetyl-D-glucosamine 6-phosphate | cytosol_0 | 4.2.1.126 | ACZ81_RS02420 | -
N-Acetyl-D-glucosamine-6-phosphate amidohydrolase | H2O + N-Acetyl-D-glucosamine 6-phosphate <=> Acetate + D-Glucosamine phosphate | cytosol_0 | 3.5.1.25 | ACZ81_RS14480 or ACZ81_RS04195 | -
D-Glucosamine 1-phosphate 1,6-phosphomutase | D-Glucosamine1-phosphate <=> D-Glucosamine phosphate | cytosol_0 | 5.4.2.10 | ACZ81_RS09390 | -
UDP-N-acetylmuramate:NADP+ oxidoreductase | NADP + UDP-MurNAc <=> NADPH + H+ + UDP-N-acetylglucosamine enolpyruvate | cytosol_0 | 1.1.1.158, 1.3.1.98 | ACZ81_RS16970 | -
Acetyl-CoA:D-glucosamine-1-phosphate N-acetyltransferase | Acetyl-CoA + D-Glucosamine1-phosphate => CoA + H+ + N-Acetyl-D-glucosamine1-phosphate | cytosol_0 | 2.3.1.157 | ACZ81_RS18860 | -
UTP:N-acetyl-alpha-D-glucosamine-1-phosphate uridylyltransferase | UTP + N-Acetyl-D-glucosamine1-phosphate => PPi + UDP-N-acetylglucosamine | cytosol_0 | 2.7.7.23 | ACZ81_RS18860 | -
Phosphoenolpyruvate UDP N acetyl D glucosamine 1 carboxyvinyl transferase | UDP-N-acetylglucosamine + Phosphoenolpyruvate => Phosphate + UDP-N-acetylglucosamine enolpyruvate | cytosol_0 | 2.5.1.7 | ACZ81_RS03795 | -
ATP:N-acetyl-D-glucosamine 6-phosphotransferase | ATP + N-Acetyl-D-glucosamine => ADP + H+ + N-Acetyl-D-glucosamine 6-phosphate | cytosol_0 | 2.7.1.59 | ACZ81_RS04190 | -

Subsystem: Amino sugar and nucleotide sugar metabolism